NP_bin_53_pep (JianfengLiu1/Biohydrogen_GEMs_iMeta): Metabolite Repair
Organism: an organism or community that the file does not name
6 reactions and 1 gene.
The model file names no subsystems; reactions are grouped by the subsystem or pathway that their identifiers have in BiGG, VMH, KEGG or MetaCyc, so a group may be only a fragment of its pathway.

1. NADH hydratase (NADHHR)
   H2O + NADH -> (R)-NADHX  (cytosol)
   Genes: none (spontaneous)

2. NADHX epimerase (NADHXE)
   Adenosine 5'-(3-{5-[(2S)-5-carbamoyl-2-hydroxy-3,4-dihydropyridin-1-yl]-5-deoxy-?-D-ribofuranosyl} dihydrogen diphosphate) <-> (R)-NADHX  (cytosol)
   Genes: NP_bin_53_GM001958

3. NADHX dehydratase (NADHXD)
   ADP + Adenosine 5'-(3-{5-[(2S)-5-carbamoyl-2-hydroxy-3,4-dihydropyridin-1-yl]-5-deoxy-?-D-ribofuranosyl} dihydrogen diphosphate) -> AMP + H+ + NADH + Phosphate  (cytosol)
   Genes: NP_bin_53_GM001958

4. NADPH hydratase (NADPHHR)
   H2O + NADPH -> (R)-NADPHX  (cytosol)
   Genes: none (spontaneous)

5. NADPHX epimerase (NADPHXE)
   (R)-NADPHX <-> (S)-NADPHX  (cytosol)
   Genes: NP_bin_53_GM001958

6. NADPHX dehydratase (NADPHXD)
   ADP + (S)-NADPHX -> AMP + H+ + NADPH + Phosphate  (cytosol)
   Genes: NP_bin_53_GM001958